Limonene and pinene degradation in Burkholderia cenocepacia (strain HI2424)
Subsystem of Path2Models BMID000000141155, a genome-scale metabolic model of Burkholderia cenocepacia (strain HI2424). It holds 9 reactions and 11 genes.
The model assigns no subsystems; reactions are grouped by the KEGG pathway of their KEGG reaction, so a group may be only a fragment of its pathway. Arrows are two-way because the pipeline did not curate directions.

reaction | equation | compartment | EC | gene rule | PMID
MNXR9824_i: limonene-1,2-epoxide hydrolase | H2O + (4R)-limonene 1beta,2beta-epoxide <-> (1S,2S,4R)-limonene-1,2-diol | intracellular | 3.3.2.8 | Bcen2424_5375 | -
MNXR4971_i: trans-2-Methyl-5-isopropylhexa-2,5-dienoyl-CoA hydro-lyase | 3-Hydroxy-2,6-dimethyl-5-methylene-heptanoyl-CoA <-> trans-2-Methyl-5-isopropylhexa-2,5-dienoyl-CoA + H2O | intracellular | 4.2.1.17 | Bcen2424_0176 or Bcen2424_0544 or Bcen2424_2911 | -
MNXR1023_i: cis-2-Methyl-5-isopropylhexa-2,5-dienoyl-CoA hydro-lyase | 3-Hydroxy-2,6-dimethyl-5-methylene-heptanoyl-CoA <-> cis-2-Methyl-5-isopropylhexa-2,5-dienoyl-CoA + H2O | intracellular | 4.2.1.17 | Bcen2424_0176 or Bcen2424_0544 or Bcen2424_2911 | -
MNXR9821_i: limonene-1,2-epoxide hydrolase | H2O + a (4S)-1,2-epoxymenth-8-ene <-> (1R,2R,4S)-limonene-1,2-diol | intracellular | 3.3.2.8 | Bcen2424_5375 or MetaCyc_GHR7_5455_MONOMER | -
MNXR8857_i: (1R,2R,4S)-menth-8-ene-1,2-diol:NAD+ 2-oxidoreductase | H(+) + NADH(2-) + (1R,4S)-1-hydroxylimonen-2-one <-> (1R,2R,4S)-limonene-1,2-diol + NAD(+) | intracellular | 1.1.1.297 | - | -
MNXR4546_i: Aldehyde:NAD+ oxidoreductase | H2O + perillyl aldehyde + NAD(+) <-> 2 H(+) + NADH(2-) + perillate | intracellular | 1.2.1.3 | Bcen2424_0134 or Bcen2424_2418 or Bcen2424_3141 or Bcen2424_3783 or Bcen2424_5270 or Bcen2424_5904 | -
MNXR18844_i: R09391 | H(+) + (3S)-3-isopropenyl-6-oxoheptanoate <-> (4S)-7-hydroxy-4-isoprenyl-7-methyl-2-oxo-oxepanone | intracellular | 1.14.13.105 | - | -
MNXR18843_i: (1R,4S)-1-hydroxymenth-8-en-2-one,NADPH:oxygen oxidoreductase | H2O + NADP(+) + (4S)-7-hydroxy-4-isoprenyl-7-methyl-2-oxo-oxepanone <-> H(+) + (1R,4S)-1-hydroxylimonen-2-one + dioxygen + NADPH | intracellular | 1.14.13.105 | - | -
MNXR18842_i: (S)-limonene,NADPH:oxygen oxidoreductase | H2O + NADP(+) + a (4S)-1,2-epoxymenth-8-ene <-> H(+) + dioxygen + NADPH + (4S)-limonene | intracellular | 1.14.13.107 | - | -

Genes: Bcen2424_5375, Bcen2424_0134, Bcen2424_2418, Bcen2424_3141, Bcen2424_3783, Bcen2424_5270, Bcen2424_5904, Bcen2424_0176, Bcen2424_0544, Bcen2424_2911, MetaCyc_GHR7_5455_MONOMER